Cardiolipin Biosynthesis CL(16:0/16:1(11Z)/16:1(9Z)/18:0) (SMP0011620, PW012478)

Organism: Saccharomyces cerevisiae
Category: Metabolic

Summary
The biosynthesis of cardiolipin (CL) begins in the endoplasmic reticulum. Glycerone phosphate interacts with an NADPH resulting in the release of NADP and glycerol 3-phosphate. Glycerol 3-phosphate reacts with glycerol-3-phosphate O-acyltransferase resulting in the release of 1-acyl-sn-glycerol 3-phosphate (lysophosphatidic acid or LysoPA). The resulting compound reacts with an acyl-CoA via lysophosphatidate acyltransferase, resulting in the release of a phosphatidic acid (PA or 1,2-diacyl-sn-glycerol 3-phosphate). Phosphatidic acid is transported to the mitochondrial outer membrane. Once in, it gets transported into the mitochondrial inner membrane. The phosphatidic acid reacts with cytidine triphosphate through a phosphatidate cytidyltransferase resulting in the release of a CDP-diacylglycerol (CDP-DG). The resulting compound reacts with a glycerol 3-phosphate through a CDP-diacylglycerol-glycerol-3-phosphate 3-phosphatidyltransferase resulting in the release of cytidine monophosphate and phosphatidylglycerophosphate (PGP). PGP reacts with phosphatidylglycerophosphatase GEP4 resulting in the release of phosphatidylglycerol (PG). PG reacts with a CDP-DG through a cardiolipin synthase resulting in the release of CL and cytidine monophosphate. Cardiolipin remodelling begins with the removal of an acyl chain to form 1-monolysocardiolipin (1-MLCL) via the lipase Cld1p. This is followed by the enzyme Taz1p transferring an acyl chain from a phospholipid (e.g. phosphatidylcholine) to reform cardiolipin.

Reactions
1. Hydrogen Ion + Glycerone phosphate + NADPH => NADP + Glycerol 3-phosphate
2. (2E)-Hexadecenoyl-CoA + Glycerol 3-phosphate => Coenzyme A + 1-palmitoylglycerol 3-phosphate; catalyst: Glycerol-3-phosphate O-acyltransferase (GPT2, SCT1)
3. Palmityl-CoA + 1-palmitoylglycerol 3-phosphate => Coenzyme A + PA(16:0/16:1(11Z)); catalyst: oleoyl-CoA: lysophosphatidate acyltransferase (LOA1, ALE1, TGL4, SLC1, TGL5)
4. Transport: PA(16:0/16:1(11Z)) [Mitochondrial Outer Membrane] => PA(16:0/16:1(11Z)) [Inner Membrane]; transporter: Ups1/Mdm35p heterodimer (UPS1, MDM35)
5. Transport: PA(16:0/16:1(11Z)) [Endoplasmic Reticulum] => PA(16:0/16:1(11Z)) [Mitochondrial Outer Membrane]; transporter: ERMES COMPLEX (MMM1, MDM12, MDM10, MDM34)
6. Cytidine triphosphate + PA(16:0/16:1(11Z)) + Hydrogen Ion => CDP-DG(16:0/16:1(11Z)) + Pyrophosphate; catalyst: Phosphatidate cytidylyltransferase (CDS1, TAM41); EC 2.7.7.41
7. CDP-DG(16:0/16:1(11Z)) + Glycerol 3-phosphate => Cytidine monophosphate + Hydrogen Ion + PGP(16:0/16:1(11Z)); catalyst: CDP-diacylglycerol--glycerol-3-phosphate 3-phosphatidyltransferase (PGS1); EC 2.7.8.5
8. Water + PGP(16:0/16:1(11Z)) => PG(16:0/16:1(11Z)) + Phosphate; catalyst: Phosphatidylglycerophosphatase GEP4, mitochondrial (GEP4); EC 3.1.3.27
9. PG(16:0/16:1(11Z)) + CDP-DG(16:1(9Z)/18:0) => Cytidine monophosphate + Hydrogen Ion + CL(16:0/16:1(11Z)/16:1(9Z)/18:0); catalyst: Cardiolipin synthase (CMP-forming) (CRD1); EC 2.7.8.41
10. CL(16:0/16:1(11Z)/16:1(9Z)/18:0) => CL(16:0/16:1(11Z)/16:1(9Z)/18:0) (the change is not specified)
11. CL(16:0/16:1(11Z)/16:1(9Z)/18:0) => 1-MLCL(0:0/16:0/16:0/16:0); catalyst: lipase Cldp1 (CENPK1137D_3078)
12. 1-MLCL(0:0/16:0/16:0/16:0) => 2-MLCL(16:0/16:0/16:0/0:0)
13. 2-MLCL(16:0/16:0/16:0/0:0) => 2-MLCL(16:0/16:0/16:0/0:0) (the change is not specified)
14. 2-MLCL(16:0/16:0/16:0/0:0) => CL(16:0/16:1(11Z)/16:1(9Z)/18:0); catalyst: transacylase Taz1p (CENPK1137D_1833)

Proteins
Glycerol-3-phosphate O-acyltransferase 2 (GPT2, P36148); Glycerol-3-phosphate O-acyltransferase 1 (SCT1, P32784); acyl-CoA:lyso-phospholipid acyltransferase (ALE1, Q08548); Probable 1-acyl-sn-glycerol-3-phosphate acyltransferase (SLC1, P33333); Lipase 4 (TGL4, P36165); Lysophosphatidic acid:oleoyl-CoA acyltransferase 1 (LOA1, Q06508); Lipase 5 (TGL5, Q12043); CDP-diacylglycerol--glycerol-3-phosphate 3-phosphatidyltransferase (PGS1, P25578); Phosphatidate cytidylyltransferase, mitochondrial (TAM41, P53230); Phosphatidylglycerophosphatase GEP4, mitochondrial (GEP4, P38812); Protein UPS1, mitochondrial (UPS1, Q05776); Mitochondrial distribution and morphology protein 34 (MDM34, P53083); Phosphatidate cytidylyltransferase (CDS1, P38221); Mitochondrial distribution and morphology protein 35 (MDM35, O60200); Maintenance of mitochondrial morphology protein 1 (MMM1, P41800); Mitochondrial distribution and morphology protein 10 (MDM10, P18409); Mitochondrial distribution and morphology protein 12 (MDM12, Q92328); Cardiolipin synthase (CMP-forming) (CRD1, Q07560); lipase Cldp1 (CENPK1137D_3078, N1P9W4); transacylase Taz1p (CENPK1137D_1833, N1NWI7)

Metabolites
(2E)-Hexadecenoyl-CoA; 1-MLCL(0:0/16:0/16:0/16:0); 1-palmitoylglycerol 3-phosphate; 2-MLCL(16:0/16:0/16:0/0:0); CDP-DG(16:0/16:1(11Z)); CDP-DG(16:1(9Z)/18:0); CL(16:0/16:1(11Z)/16:1(9Z)/18:0); Coenzyme A; Cytidine monophosphate; Cytidine triphosphate; Glycerol 3-phosphate; Glycerone phosphate; Hydrogen Ion; NADP; NADPH; PA(16:0/16:1(11Z)); PG(16:0/16:1(11Z)); PGP(16:0/16:1(11Z)); Palmityl-CoA; Phosphate; Pyrophosphate; Water

References
PMID 24184646